Cardiolipin Biosynthesis CL(14:0/21:0/i-21:0/23:0) (SMP0276864)

Organism: Mus musculus
Category: Metabolite Pathway / Metabolic
Propagated by homology from SMP0202470

Summary:
Cardiolipin (CL) is an important component of the inner mitochondrial membrane where it constitutes about 20% of the total lipid composition. It is essential for the optimal function of numerous enzymes that are involved in mitochondrial energy metabolism (Wikipedia). Cardiolipin biosynthesis occurs mainly in the mitochondria, but there also exists an alternative synthesis route for CDP-diacylglycerol that takes place in the endoplasmic reticulum. This second route may supplement this pathway. All membrane-localized enzymes are coloured dark green in the image. First, dihydroxyacetone phosphate (or glycerone phosphate) from glycolysis is used by the cytosolic enzyme glycerol-3-phosphate dehydrogenase [NAD(+)] to synthesize sn-glycerol 3-phosphate. Second, the mitochondrial outer membrane enzyme glycerol-3-phosphate acyltransferase esterifies an acyl-group to the sn-1 position of sn-glycerol 3-phosphate to form 1-acyl-sn-glycerol 3-phosphate (lysophosphatidic acid or LPA). Third, the enzyme 1-acyl-sn-glycerol-3-phosphate acyltransferase converts LPA into phosphatidic acid (PA or 1,2-diacyl-sn-glycerol 3-phosphate) by esterifying an acyl-group to the sn-2 position of the glycerol backbone. PA is then transferred to the inner mitochondrial membrane to continue cardiolipin synthesis. Fourth, magnesium-dependent phosphatidate cytidylyltransferase catalyzes the conversion of PA into CDP-diacylglycerol. Fifth, CDP-diacylglycerol--glycerol-3-phosphate 3-phosphatidyltransferase synthesizes phosphatidylglycerophosphate (PGP). Sixth, phosphatidylglycerophosphatase and protein-tyrosine phosphatase dephosphorylates PGP to form phosphatidylglycerol (PG). Last, cardiolipin synthase catalyzes the synthesis of cardiolipin by transferring a phosphatidyl group from a second CDP-diacylglycerol to PG. It requires a divalent metal cation cofactor.

References:
PMID 3027100, PMID 3755721, PMID 3015943, PMID 1721057, PMID 16682971, PMID 16141072